Biotin metabolism in Bordetella parapertussis (strain Bpp5)
Subsystem of Path2Models BMID000000142348, a genome-scale metabolic model of Bordetella parapertussis (strain Bpp5). It holds 17 reactions and 24 genes.
The model assigns no subsystems; reactions are grouped by the KEGG pathway of their KEGG reaction, so a group may be only a fragment of its pathway. Arrows are two-way because the pipeline did not curate directions.

- H(+) + AMP + Holo-[carboxylase] ⇌ biotinyl-5'-AMP + Apo-[carboxylase] in the intracellular. Biotinyl-5'-AMP:apo-[carboxylase] ligase (AMP-forming) (EC 6.3.4.10, 6.3.4.11, 6.3.4.15, 6.3.4.9), encoded by BN117_0159.
- H(+) + ATP + biotin ⇌ diphosphate(3-) + biotinyl-5'-AMP in the intracellular. biotin:CoA ligase (AMP-forming) (EC 6.2.1.11, 6.3.4.10, 6.3.4.11, 6.3.4.15, 6.3.4.9), encoded by BN117_0159.
- 3 H(+) + dethiobiotin(1-) + ADP + phosphate ⇌ 7,8-diaminononanoate cation + CO(2) + ATP in the intracellular. 7,8-Diaminononanoate:carbon-dioxide cyclo-ligase (EC 6.3.3.3), encoded by BN117_3087.
- H(+) + L-alanine zwitterion + pimeloyl-CoA(5-) ⇌ 8-amino-7-oxononanoic acid zwitterion + CoA + CO(2) in the intracellular. 6-Carboxyhexanoyl-CoA:L-alanine C-carboxyhexanoyltransferase (decarboxylating) (EC 2.3.1.47), encoded by BN117_3085.
- 8-amino-7-oxononanoic acid zwitterion + S-adenosyl-L-methionine ⇌ 7,8-diaminononanoate cation + S-adenosyl-4-methylthio-2-oxobutanoate in the intracellular. S-Adenosyl-L-methionine:8-amino-7-oxononanoate aminotransferase (EC 2.6.1.62), encoded by BN117_3084.
- 8-amino-7-oxononanoic acid zwitterion + CO(2) + holo-[acyl-carrier protein] ⇌ Pimelyl-[acyl-carrier protein] + L-alanine zwitterion in the intracellular. RXN-11484.c (EC 2.3.1.47), encoded by BN117_3085.
- Pimelyl-[acyl-carrier protein] + methanol ⇌ Pimelyl-[acyl-carrier protein] methyl ester + H2O in the intracellular. pimelyl-[acyl-carrier protein] methyl ester hydrolase (EC 3.1.1.85), encoded by BN117_3086.
- H(+) + NADPH + Enoylpimeloyl-[acp] methyl ester ⇌ Pimelyl-[acyl-carrier protein] methyl ester + NADP(+) in the intracellular. pimelyl-[acyl-carrier protein]-methyl-ester:NADP+ oxidoreductase (EC 1.3.1.10), encoded by BN117_3485 or BN117_3890.
- H(+) + NADPH + 3-Ketoglutaryl-[acp] methyl ester ⇌ NADP(+) + 3-Hydroxyglutaryl-[acp] methyl ester in the intracellular. 3-hydroxyglutaryl-[acp]-methyl-ester:NADP+ oxidoreductase (EC 1.1.1.100), encoded by BN117_0330 or BN117_0573 or BN117_0945 or BN117_1253 or BN117_1946 or BN117_2142 or BN117_3177 or BN117_3269 or BN117_3336 or BN117_3380 or BN117_4286 or BN117_4310 or BN117_4326.
- H2O + Enoylglutaryl-[acp] methyl ester ⇌ 3-Hydroxyglutaryl-[acp] methyl ester in the intracellular. 3-hydroxyglutaryl-[acp]-methyl-ester hydro-lyase (EC 4.2.1.59), encoded by BN117_2449.
- H(+) + NADPH + Enoylglutaryl-[acp] methyl ester ⇌ NADP(+) + Glutaryl-[acp] methyl ester in the intracellular. glutaryl-[acp]-methyl-ester:NADP+ oxidoreductase (EC 1.3.1.10), encoded by BN117_3485 or BN117_3890.
- CO(2) + holo-[acyl-carrier protein] + 3-Ketopimeloyl-[acp] methyl ester ⇌ carboxyacetyl-[acyl-carrier protein] + Glutaryl-[acp] methyl ester in the intracellular. glutaryl-[acp]-methyl-ester:malonyl-[acyl-carrier protein] C-acyltransferase (decarboxylating) (EC 2.3.1.179, 2.3.1.41), encoded by BN117_3267.
- H(+) + S-adenosyl-L-homocysteine + Malonyl-[acp] methyl ester ⇌ S-adenosyl-L-methionine + carboxyacetyl-[acyl-carrier protein] in the intracellular. S-adenosyl-L-methionine:malonyl-CoA O-methyltransferase (EC 2.1.1.197), encoded by BN117_0285.
- 2 H(+) + dethiobiotin(1-) + 2 S-adenosyl-L-methionine + 2 e(-) + a sulfur acceptor ⇌ biotin + 2 5'-deoxyadenosine + 2 L-methionine zwitterion in the intracellular. dethiobiotin:sulfur sulfurtransferase (EC 2.8.1.6), encoded by BN117_3531.
- CO(2) + holo-[acyl-carrier protein] + 3-Ketoglutaryl-[acp] methyl ester ⇌ carboxyacetyl-[acyl-carrier protein] + Malonyl-[acp] methyl ester in the intracellular. malonyl-[acyl-carrier protein]-methyl-ester:malonyl-[acyl-carrier protein] C-acyltransferase (EC 2.3.1.179, 2.3.1.41), encoded by BN117_3267.
- H(+) + NADPH + 3-Ketopimeloyl-[acp] methyl ester ⇌ NADP(+) + 3-Hydroxypimeloyl-[acp] methyl ester in the intracellular. 3-hydroxypimeloyl-[acp]-methyl-ester:NADP+ oxidoreductase (EC 1.1.1.100), encoded by BN117_0330 or BN117_0573 or BN117_0945 or BN117_1253 or BN117_1946 or BN117_2142 or BN117_3177 or BN117_3269 or BN117_3336 or BN117_3380 or BN117_4286 or BN117_4310 or BN117_4326.
- H2O + Enoylpimeloyl-[acp] methyl ester ⇌ 3-Hydroxypimeloyl-[acp] methyl ester in the intracellular. 3-hydroxypimeloyl-[acp]-methyl-ester hydro-lyase (EC 4.2.1.59), encoded by BN117_2449.